One subsystem of AspWSBS2006 (maureencarey/paradigm), a genome-scale metabolic model of an organism or community that the file does not name: 11 reactions and 7 genes.
The model file names no subsystems; reactions are grouped by the subsystem or pathway that their identifiers have in BiGG, VMH, KEGG or MetaCyc, so a group may be only a fragment of its pathway.

reaction | equation | compartment | EC | gene rule | PMID
Alpha-1,3-mannosyltransferase (doldpglcnacglcnacmanman) | PP-Dol(-a1)GlcNAc(4-b1)GlcNAc(4-b1)Man + GDP-D-mannose -> PP-Dol(-a1)GlcNAc(4-b1)GlcNAc(4-b1)Man(3-a1)Man + GDP + H+ | cytoplasm | - | A8A55_0786-t41_1-p1 | -
Alpha-1,6-mannosyltransferase (doldpglcnacglcnacman(man)man) | PP-Dol(-a1)GlcNAc(4-b1)GlcNAc(4-b1)Man(3-a1)Man + GDP-D-mannose -> PP-Dol(-a1)GlcNAc(4-b1)GlcNAc(4-b1)Man[(6-a1)Man](3-a1)Man + GDP + H+ | cytoplasm | - | A8A55_0786-t41_1-p1 | -
Alpha-1,2-mannosyltransferase (doldpglcnacglcnacman(man)manman) | PP-Dol(-a1)GlcNAc(4-b1)GlcNAc(4-b1)Man[(6-a1)Man](3-a1)Man + GDP-D-mannose -> PP-Dol(-a1)GlcNAc(4-b1)GlcNAc(4-b1)Man[(6-a1)Man](3-a1)Man(2-a1)Man + GDP + H+ | cytoplasm | - | A8A55_0786-t41_1-p1 | -
Alpha-1,2-mannosyltransferase (doldpglcnacglcnacman(man)manmanman) | PP-Dol(-a1)GlcNAc(4-b1)GlcNAc(4-b1)Man[(6-a1)Man](3-a1)Man(2-a1)Man + GDP-D-mannose -> PP-Dol(-a1)GlcNAc(4-b1)GlcNAc(4-b1)Man[(6-a1)Man](3-a1)Man(2-a1)Man(2-a1)Man + GDP + H+ | cytoplasm | - | A8A55_0786-t41_1-p1 | -
UDP-GlcNAc:N-acetyl-D-glucosaminyl diphosphodolichol N-acetyl-D-glucosaminyltransferase | N-Acetyl-D-glucosaminyldiphosphodolichol + UDP-N-acetyl-D-glucosamine -> N,N'-Diacetylchitobiosyldiphosphodolichol + H+ + UDP | cytoplasm | 2.4.1.141 | A8A55_0150 or A8A55_1959 | -
Mannosyl-oligosaccharide 1,2-alpha-mannosidase (asnglcnacglcnacman(man(man)man)man) | Asn(-b1)GlcNAc(4-b1)GlcNAc(4-b1)Man[(6-a1)Man[(6-a1)Man(2-a1)Man](3-a1)Man(2-a1)Man](3-a1)Man(2-a1)Man(2-a1)Man + 4 H2O -> Asn(-b1)GlcNAc(4-b1)GlcNAc(4-b1)Man[(6-a1)Man[(6-a1)Man](3-a1)Man](3-a1)Man + 4 D-Mannose | cytoplasm | - | A8A55_2246-t41_1-p1 | -
UDP-GlcNAc:dolichyl-phosphate N-acetylglucosaminephosphotransferase | Dolichol phosphate C15H27O4P + 2 H+ + UDP-N-acetyl-D-glucosamine -> PP-Dol(-a1)GlcNAc + UMP | cytoplasm | - | A8A55_1746-t41_1-p1 | -
UDP-GlcNAc:dolichyl-pyrophosphoryl-GlcNAc GlcNAc transferase | PP-Dol(-a1)GlcNAc + UDP-N-acetyl-D-glucosamine -> PP-Dol(-a1)GlcNAc(4-b1)GlcNAc + H+ + UDP | cytoplasm | - | A8A55_0150-t41_1-p1 | -
Dolichyl-phosphate beta-D-mannosyltransferase | Dolichol phosphate C15H27O4P + GDP-D-mannose -> Dolichyl phosphate D mannose + GDP | cytoplasm | - | A8A55_2596-t41_1-p1 | -
Alpha-1,2-mannosyltransferase (doldpglcnacglcnacman(man(manman)manman)manmanman) | PP-Dol(-a1)GlcNAc(4-b1)GlcNAc(4-b1)Man[(6-a1)Man[(6-a1)Man](3-a1)Man(2-a1)Man](3-a1)Man(2-a1)Man(2-a1)Man + Dolichyl phosphate D mannose -> PP-Dol(-a1)GlcNAc(4-b1)GlcNAc(4-b1)Man[(6-a1)Man[(6-a1)Man(2-a1)Man](3-a1)Man(2-a1)Man](3-a1)Man(2-a1)Man(2-a1)Man + Dolichol phosphate C15H27O4P + H+ | cytoplasm | - | A8A55_0786-t41_1-p1 | -
Alpha-1,2-mannosyltransferase (doldpglcnacglcnacman(manmanman)manmanman) | PP-Dol(-a1)GlcNAc(4-b1)GlcNAc(4-b1)Man[(6-a1)Man(3-a1)Man](3-a1)Man(2-a1)Man(2-a1)Man + Dolichyl phosphate D mannose -> PP-Dol(-a1)GlcNAc(4-b1)GlcNAc(4-b1)Man[(6-a1)Man(3-a1)Man(2-a1)Man](3-a1)Man(2-a1)Man(2-a1)Man + Dolichol phosphate C15H27O4P + H+ | cytoplasm | - | A8A55_0786-t41_1-p1 | -

Genes: A8A55_1746-t41_1-p1, A8A55_0150-t41_1-p1, A8A55_2596-t41_1-p1, A8A55_0786-t41_1-p1, A8A55_0150, A8A55_1959, A8A55_2246-t41_1-p1

Subsystem: N-Glycan biosynthesis